One subsystem of 1352.8996 (emmamglass/PATHGENN), a genome-scale metabolic model of Enterococcus faecium: 3 reactions and 7 genes.
The model file names no subsystems; reactions are grouped by the subsystem or pathway that their identifiers have in BiGG, VMH, KEGG or MetaCyc, so a group may be only a fragment of its pathway.
Gene identifiers with a prefix, such as ckp:ckrop_1741, appear to be sequence matches in KEGG and can belong to other species.

- L-Alanine <-> D-Alanine in the cytosol. ALAR (EC 5.1.1.1), encoded by ckp:ckrop_1741 or efc:EFAU004_00220 or rrs:RoseRS_2559.
- ATP + 2 D-Alanine -> Ala-Ala + ADP + Phosphate + H+ in the cytosol. ALAALAr (EC 6.3.2.4), encoded by efc:EFAU004_00216 or elm:ELI_4118.
- (Ribitol phosphate)n + ATP + D-Alanine <-> O-D-Alanyl-poly(ribitol phosphate) + PPi + AMP + H+ in the cytosol. D-Alanine:poly(ribitol phosphate) ligase (AMP-forming) (EC 6.1.1.13), encoded by efc:EFAU004_00725 or efc:EFAU004_00727.

Genes: ckp:ckrop_1741, efc:EFAU004_00220, rrs:RoseRS_2559, efc:EFAU004_00216, elm:ELI_4118, efc:EFAU004_00725, efc:EFAU004_00727

Subsystem: D-Alanine metabolism